Glutamate metabolism in Streptococcus mutans OMZ175
Subsystem of AGORA2 Streptococcus mutans OMZ175, a genome-scale metabolic model of Streptococcus mutans OMZ175, version 2.01. It holds 7 reactions and 12 genes.

reaction | equation | compartment | EC | gene rule | PMID
D-Glutamate hydro-lyase (cyclizing) | D-Glutamate ⇌ 5-Oxo-D-proline + Water | cytosol | - | SMU109_RS02020 or pheA [WP_002264791.1] | -
glutamate racemase | D-Glutamate ⇌ L-glutamate | cytosol | 5.1.1.3 | 857099.3.512.peg | -
L-Alanine Transaminase | 2-Oxoglutarate + L-alanine ⇌ L-glutamate + Pyruvate | cytosol | 2.6.1.2 | 857099.3.666.peg | -
ATP:L-glutamate 1-phosphotransferase | ATP + L-glutamate + proton ⇌ ADP + L-Glutamyl 1-phosphate | cytosol | - | WP_002262488.1 or SMU109_RS05580 | -
Glutamine Synthetase | ATP + L-glutamate + Ammonium → ADP + L-glutamine + proton + hydrogenphosphate | cytosol | 6.3.1.2 | 857099.3.816_18.peg | -
L-Glutamate:NADP+ oxidoreductase (transaminating) | 2 L-glutamate + Nicotinamide adenine dinucleotide phosphate ⇌ 2-Oxoglutarate + L-glutamine + proton + Nicotinamide adenine dinucleotide phosphate - reduced | cytosol | 1.4.1.13 | (SMU109_RS05605 or SMU109_RS05600 or SMU109_RS01100) and unknown gene | -
glutamate synthase (NADH2) | 2-Oxoglutarate + L-glutamine + proton + Nicotinamide adenine dinucleotide - reduced → 2 L-glutamate + Nicotinamide adenine dinucleotide | cytosol | 1.4.1.13 | 857099.3.814_2.peg or 857099.3.815_1.peg | -

Genes: 857099.3.666.peg, WP_002262488.1, SMU109_RS05580, 857099.3.816_18.peg, SMU109_RS02020, pheA, SMU109_RS05605, SMU109_RS05600, SMU109_RS01100, 857099.3.512.peg, 857099.3.814_2.peg, 857099.3.815_1.peg